Pathway: Metabolic pathways - Arthrobacter sulfonylureivorans (part 3 of 7)
KEGG pathway asuf01100
Organism: Arthrobacter sulfonylureivorans (Prokaryotes > Bacteria > Actinomycetota > Arthrobacter)
Derived from the reference map by orthology, which does not show that the pathway is active here.

beta-Oxidation (module M00087, partly present):
Step 26: Crotonoyl-CoA <=> (S)-3-Hydroxybutanoyl-CoA. (S)-3-Hydroxybutanoyl-CoA <=> Crotonoyl-CoA + H2O (R03026, EC 4.2.1.150). Catalysed by short-chain-enoyl-CoA hydratase: MNQ99_00795, MNQ99_04400.
Step 27: (S)-3-Hydroxybutanoyl-CoA <=> Acetoacetyl-CoA. Reaction R01975. No gene is listed for this step.
Step 28: Acetoacetyl-CoA <=> Acetyl-CoA. 2 Acetyl-CoA <=> CoA + Acetoacetyl-CoA (R00238, EC 2.3.1.16, 2.3.1.9). Catalysed by acetyl-CoA C-acetyltransferase: MNQ99_02580, MNQ99_05125, MNQ99_10685, MNQ99_17260, MNQ99_17640; acetyl-CoA acyltransferase: MNQ99_11550.

Tetrahydrofolate biosynthesis, GTP => THF (module M00126, partly present):
Step 1: GTP <=> Formamidopyrimidine nucleoside triphosphate. GTP + H2O <=> Formamidopyrimidine nucleoside triphosphate (R00428, EC 3.5.4.16). Catalysed by GTP cyclohydrolase IA: folE (MNQ99_00550).
Step 2: Formamidopyrimidine nucleoside triphosphate <=> 2,5-Diaminopyrimidine nucleoside triphosphate. Formamidopyrimidine nucleoside triphosphate + H2O <=> 2,5-Diaminopyrimidine nucleoside triphosphate + Formate (R05046, EC 3.5.4.16). Catalysed by GTP cyclohydrolase IA: folE.
Step 3: 2,5-Diaminopyrimidine nucleoside triphosphate <=> 2,5-Diamino-6-(5'-triphosphoryl-3',4'-trihydroxy-2'-oxopentyl)-amino-4-oxopyrimidine (R05048, EC 3.5.4.16). Catalysed by GTP cyclohydrolase IA: folE.
Step 4: 2,5-Diamino-6-(5'-triphosphoryl-3',4'-trihydroxy-2'-oxopentyl)-amino-4-oxopyrimidine <=> 7,8-Dihydroneopterin 3'-triphosphate. 7,8-Dihydroneopterin 3'-triphosphate + H2O <=> 2,5-Diamino-6-(5'-triphosphoryl-3',4'-trihydroxy-2'-oxopentyl)-amino-4-oxopyrimidine (R04639, EC 3.5.4.16). Catalysed by GTP cyclohydrolase IA: folE.
Step 5: 7,8-Dihydroneopterin 3'-triphosphate <=> Dihydroneopterin phosphate. Reaction R04638. No gene is listed for this step.
Step 6: Dihydroneopterin phosphate <=> 7,8-Dihydroneopterin. Reaction R04621. No gene is listed for this step.
Step 7: 7,8-Dihydroneopterin <=> 6-(Hydroxymethyl)-7,8-dihydropterin. 7,8-Dihydroneopterin <=> Glycolaldehyde + 6-(Hydroxymethyl)-7,8-dihydropterin (R03504, EC 4.1.2.25). Catalysed by 7,8-dihydroneopterin aldolase/epimerase/oxygenase: folB (MNQ99_00540).
Step 8: 6-(Hydroxymethyl)-7,8-dihydropterin <=> 6-Hydroxymethyl-7,8-dihydropterin diphosphate. ATP + 6-(Hydroxymethyl)-7,8-dihydropterin <=> AMP + 6-Hydroxymethyl-7,8-dihydropterin diphosphate (R03503, EC 2.7.6.3). Catalysed by 2-amino-4-hydroxy-6-hydroxymethyldihydropteridine diphosphokinase: folK (MNQ99_00535).
Step 9: From the product of step 7: 6-(Hydroxymethyl)-7,8-dihydropterin <=> Dihydropteroate. 6-(Hydroxymethyl)-7,8-dihydropterin + 4-Aminobenzoate <=> Dihydropteroate + H2O (R03066, EC 2.5.1.15). Catalysed by dihydropteroate synthase: folP (MNQ99_00545), folP (MNQ99_06780).
Step 10: From the product of step 8: 6-Hydroxymethyl-7,8-dihydropterin diphosphate <=> Dihydropteroate. 6-Hydroxymethyl-7,8-dihydropterin diphosphate + 4-Aminobenzoate <=> Diphosphate + Dihydropteroate (R03067, EC 2.5.1.15). Catalysed by dihydropteroate synthase: folP.
Step 11: Dihydropteroate <=> Dihydrofolate. ATP + Dihydropteroate + L-Glutamate <=> ADP + Orthophosphate + Dihydrofolate (R02237, EC 6.3.2.12, 6.3.2.17). Catalysed by dihydrofolate synthase / folylpolyglutamate synthase: MNQ99_09270.
Step 12: Dihydrofolate <=> Tetrahydrofolate. Tetrahydrofolate + NAD+ <=> Dihydrofolate + NADH + H+ (R00936, EC 1.5.1.3). Catalysed by dihydrofolate reductase: MNQ99_04945. Alternatively: Tetrahydrofolate + NADP+ <=> Dihydrofolate + NADPH + H+ (R00939, EC 1.5.1.3). Catalysed by dihydrofolate reductase: MNQ99_04945.

Heme biosynthesis, plants and bacteria, glutamate => heme (module M00121, partly present):
Step 1: L-Glutamate <=> L-Glutamyl-tRNA(Glu). tRNA(Glu) + L-Glutamate + ATP <=> L-Glutamyl-tRNA(Glu) + Diphosphate + AMP (R05578, EC 6.1.1.17). Catalysed by glutamyl-tRNA synthetase: gluQRS (MNQ99_02000), gltX (MNQ99_08315).
Step 2: L-Glutamyl-tRNA(Glu) <=> (S)-4-Amino-5-oxopentanoate. L-Glutamyl-tRNA(Glu) + NADPH + H+ <=> (S)-4-Amino-5-oxopentanoate + tRNA(Glu) + NADP+ (R04109, EC 1.2.1.70). Catalysed by glutamyl-tRNA reductase: MNQ99_06590.
Step 3: (S)-4-Amino-5-oxopentanoate <=> 5-Aminolevulinate. 5-Aminolevulinate <=> (S)-4-Amino-5-oxopentanoate (R02272, EC 5.4.3.8). Catalysed by glutamate-1-semialdehyde 2,1-aminomutase: MNQ99_03690, MNQ99_06100, hemL (MNQ99_06630).
Step 4: 5-Aminolevulinate <=> Porphobilinogen. 2 5-Aminolevulinate <=> Porphobilinogen + 2 H2O (R00036, EC 4.2.1.24). Catalysed by porphobilinogen synthase: hemB (MNQ99_06625).
Step 5: Porphobilinogen <=> Hydroxymethylbilane. 4 Porphobilinogen + H2O <=> Hydroxymethylbilane + 4 Ammonia (R00084, EC 2.5.1.61). Catalysed by hydroxymethylbilane synthase: hemC (MNQ99_06615).
Step 6: Hydroxymethylbilane <=> Uroporphyrinogen III. Hydroxymethylbilane <=> Uroporphyrinogen III + H2O (R03165, EC 4.2.1.75). Catalysed by uroporphyrinogen III methyltransferase / synthase: MNQ99_06620.
Step 7: Uroporphyrinogen III <=> Coproporphyrinogen III. Uroporphyrinogen III <=> Coproporphyrinogen III + 4 CO2 (R03197, EC 4.1.1.37). Catalysed by uroporphyrinogen decarboxylase: hemE (MNQ99_06595).
Step 8: Coproporphyrinogen III <=> Protoporphyrinogen IX. Reaction R03220 or R06895. No gene is listed for this step.
Step 9: Protoporphyrinogen IX <=> Protoporphyrin. Protoporphyrinogen IX + 3 Oxygen <=> Protoporphyrin + 3 Hydrogen peroxide (R03222, EC 1.3.3.4). Catalysed by protoporphyrinogen/coproporphyrinogen III oxidase: hemG (MNQ99_06600). Alternatively: Protoporphyrinogen IX + 3 Quinone <=> Protoporphyrin + 3 Hydroquinone (R09489, EC 1.3.5.3). Catalysed by menaquinone-dependent protoporphyrinogen oxidase: MNQ99_15155.
Step 10: Protoporphyrin <=> Heme. Protoporphyrin + Fe2+ <=> Heme + 2 H+ (R00310, EC 4.98.1.1). Catalysed by protoporphyrin/coproporphyrin ferrochelatase: MNQ99_06610.

Reductive citrate cycle (Arnon-Buchanan cycle) (module M00173, partly present):
Step 1: Acetyl-CoA <=> Pyruvate. Reaction R01196 or R10866. No gene is listed for this step.
Step 2: Pyruvate <=> Phosphoenolpyruvate. ATP + Pyruvate + H2O <=> AMP + Phosphoenolpyruvate + Orthophosphate (R00199, EC 2.7.9.2). Catalysed by pyruvate, water dikinase: ppsA (MNQ99_09570), MNQ99_16505, MNQ99_16510.
Step 3: Phosphoenolpyruvate <=> Oxaloacetate. Orthophosphate + Oxaloacetate <=> H2O + Phosphoenolpyruvate + CO2 (R00345, EC 4.1.1.31). Catalysed by phosphoenolpyruvate carboxylase: MNQ99_16530.
* Alternative to steps 2-3: Pyruvate <=> Oxaloacetate. ATP + Pyruvate + HCO3- <=> ADP + Orthophosphate + Oxaloacetate (R00344, EC 6.4.1.1). Catalysed by pyruvate carboxylase: MNQ99_12095.
Step 4: Oxaloacetate <=> (S)-Malate. Reaction R00342. No gene is listed for this step.
Step 5: (S)-Malate <=> Fumarate. Reaction R01082 (MNQ99_13820), as in step 9 of module M00009.
Step 6: Fumarate <=> Succinate. Reaction R02164 (sdhA, MNQ99_14090, sdhC, MNQ99_14080), as in step 8 of module M00009.
Step 7: Succinate <=> Succinyl-CoA. Reaction R00405 (sucD, sucC), as in step 7 of module M00009.
Step 8: Succinyl-CoA <=> 2-Oxoglutarate. Reaction R01197. No gene is listed for this step.
Step 9: 2-Oxoglutarate <=> Isocitrate. Reaction R00267 (MNQ99_14300), as in step 3 of module M00009.
Step 10: Isocitrate <=> cis-Aconitate. Reaction R01900 (MNQ99_11625, acnA), as in step 2 of module M00009.
Step 11: cis-Aconitate <=> Citrate. Reaction R01325 (MNQ99_11625, acnA), as in step 2 of module M00009.
Step 12: Citrate <=> (3S)-Citryl-CoA. Reaction R01322. No gene is listed for this step.
Step 13: (3S)-Citryl-CoA <=> Oxaloacetate + Acetyl-CoA. Reaction R00354. No gene is listed for this step.

Riboflavin biosynthesis, plants and bacteria, GTP => riboflavin/FMN/FAD (module M00125, partly present):
Step 1: GTP <=> 2,5-Diamino-6-(5-phospho-D-ribosylamino)pyrimidin-4(3H)-one. GTP + 4 H2O <=> Formate + 2,5-Diamino-6-(5-phospho-D-ribosylamino)pyrimidin-4(3H)-one + 2 Orthophosphate (R00425, EC 3.5.4.25). Catalysed by GTP cyclohydrolase II: ribA (MNQ99_11375); 3,4-dihydroxy 2-butanone 4-phosphate synthase / GTP cyclohydrolase II: ribB (MNQ99_11380).
Step 2: 2,5-Diamino-6-(5-phospho-D-ribosylamino)pyrimidin-4(3H)-one <=> 5-Amino-6-(5'-phosphoribosylamino)uracil. 2,5-Diamino-6-(5-phospho-D-ribosylamino)pyrimidin-4(3H)-one + H2O <=> 5-Amino-6-(5'-phosphoribosylamino)uracil + Ammonia (R03459, EC 3.5.4.26). Catalysed by diaminohydroxyphosphoribosylaminopyrimidine deaminase / 5-amino-6-(5-phosphoribosylamino)uracil reductase: ribD (MNQ99_11390).
Step 3: 5-Amino-6-(5'-phosphoribosylamino)uracil <=> 5-Amino-6-(5'-phospho-D-ribitylamino)uracil. 5-Amino-6-(5'-phospho-D-ribitylamino)uracil + NADP+ <=> 5-Amino-6-(5'-phosphoribosylamino)uracil + NADPH + H+ (R03458, EC 1.1.1.193). Catalysed by diaminohydroxyphosphoribosylaminopyrimidine deaminase / 5-amino-6-(5-phosphoribosylamino)uracil reductase: ribD.
Step 4: 5-Amino-6-(5'-phospho-D-ribitylamino)uracil <=> 5-Amino-6-(1-D-ribitylamino)uracil. Reaction R07280. No gene is listed for this step.
Step 5: New starting compound: D-Ribulose 5-phosphate <=> L-3,4-Dihydroxybutan-2-one 4-phosphate. D-Ribulose 5-phosphate <=> L-3,4-Dihydroxybutan-2-one 4-phosphate + Formate (R07281, EC 4.1.99.12). Catalysed by 3,4-dihydroxy 2-butanone 4-phosphate synthase: ribB.
Step 6: 5-Amino-6-(1-D-ribitylamino)uracil + L-3,4-Dihydroxybutan-2-one 4-phosphate <=> 6,7-Dimethyl-8-(D-ribityl)lumazine. 5-Amino-6-(1-D-ribitylamino)uracil + L-3,4-Dihydroxybutan-2-one 4-phosphate <=> 6,7-Dimethyl-8-(D-ribityl)lumazine + 2 H2O + Orthophosphate (R04457, EC 2.5.1.78). Catalysed by 6,7-dimethyl-8-ribityllumazine synthase: ribH (MNQ99_11370).
Step 7: 6,7-Dimethyl-8-(D-ribityl)lumazine <=> Riboflavin. 2 6,7-Dimethyl-8-(D-ribityl)lumazine <=> Riboflavin + 5-Amino-6-(1-D-ribitylamino)uracil (R00066, EC 2.5.1.9). Catalysed by riboflavin synthase: MNQ99_11385.
Step 8: Riboflavin <=> FMN. ATP + Riboflavin <=> ADP + FMN (R00549, EC 2.7.1.26). Catalysed by riboflavin kinase / FMN adenylyltransferase: MNQ99_12635.
Step 9: FMN <=> FAD. ATP + FMN <=> Diphosphate + FAD (R00161, EC 2.7.7.2). Catalysed by riboflavin kinase / FMN adenylyltransferase: MNQ99_12635.

Phenylacetate degradation, phenylaxetate => acetyl-CoA/succinyl-CoA (module M00878, partly present):
Step 1: Phenylacetic acid <=> Phenylacetyl-CoA. ATP + Phenylacetic acid + CoA <=> AMP + Diphosphate + Phenylacetyl-CoA (R02539, EC 6.2.1.30). Catalysed by phenylacetate-CoA ligase: paaF (MNQ99_04440).
Step 2: Phenylacetyl-CoA <=> 2-(1,2-Epoxy-1,2-dihydrophenyl)acetyl-CoA. Phenylacetyl-CoA + Oxygen + NADPH + H+ <=> 2-(1,2-Epoxy-1,2-dihydrophenyl)acetyl-CoA + H2O + NADP+ (R09838, EC 1.14.13.149). Catalysed by ring-1,2-phenylacetyl-CoA epoxidase subunit PaaA: paaA (MNQ99_04465); ring-1,2-phenylacetyl-CoA epoxidase subunit PaaB: paaB (MNQ99_04470); ring-1,2-phenylacetyl-CoA epoxidase subunit PaaC: paaC (MNQ99_04475); ring-1,2-phenylacetyl-CoA epoxidase subunit PaaD: paaJ (MNQ99_04480); ring-1,2-phenylacetyl-CoA epoxidase subunit PaaE: paaK (MNQ99_04485).
Step 3: 2-(1,2-Epoxy-1,2-dihydrophenyl)acetyl-CoA <=> 2-Oxepin-2(3H)-ylideneacetyl-CoA (R09837, EC 5.3.3.18). Catalysed by 2-(1,2-epoxy-1,2-dihydrophenyl)acetyl-CoA isomerase: MNQ99_17245.
Step 4: 2-Oxepin-2(3H)-ylideneacetyl-CoA <=> 3-Oxo-5,6-dehydrosuberyl-CoA semialdehyde. 2-Oxepin-2(3H)-ylideneacetyl-CoA + H2O <=> 3-Oxo-5,6-dehydrosuberyl-CoA semialdehyde (R09836, EC 3.3.2.12). Catalysed by oxepin-CoA hydrolase / 3-oxo-5,6-dehydrosuberyl-CoA semialdehyde dehydrogenase: paaZ (MNQ99_04420).
Step 5: 3-Oxo-5,6-dehydrosuberyl-CoA semialdehyde <=> 3-Oxo-5,6-dehydrosuberyl-CoA. 3-Oxo-5,6-dehydrosuberyl-CoA semialdehyde + NADP+ + H2O <=> 3-Oxo-5,6-dehydrosuberyl-CoA + NADPH + H+ (R09820, EC 1.2.1.91). Catalysed by oxepin-CoA hydrolase / 3-oxo-5,6-dehydrosuberyl-CoA semialdehyde dehydrogenase: paaZ.
Step 6: 3-Oxo-5,6-dehydrosuberyl-CoA <=> 5-Carboxy-2-pentenoyl-CoA. 3-Oxo-5,6-dehydrosuberyl-CoA + CoA <=> 5-Carboxy-2-pentenoyl-CoA + Acetyl-CoA (R09839, EC 2.3.1.223). Catalysed by 2-(1,2-epoxy-1,2-dihydrophenyl)acetyl-CoA isomerase: MNQ99_17245.
Step 7: 5-Carboxy-2-pentenoyl-CoA <=> (3S)-3-Hydroxyadipyl-CoA. Reaction R06942. No gene is listed for this step.
Step 8: (3S)-3-Hydroxyadipyl-CoA <=> 3-Oxoadipyl-CoA. (3S)-3-Hydroxyadipyl-CoA + NAD+ <=> 3-Oxoadipyl-CoA + NADH + H+ (R06941, EC 1.1.1.157). Catalysed by 3-hydroxybutyryl-CoA dehydrogenase: MNQ99_04405, MNQ99_14765.
Step 9: 3-Oxoadipyl-CoA <=> Succinyl-CoA. Succinyl-CoA + Acetyl-CoA <=> CoA + 3-Oxoadipyl-CoA (R00829, EC 2.3.1.16). Catalysed by acetyl-CoA acyltransferase: MNQ99_11550.

Heme biosynthesis, bacteria, glutamyl-tRNA => coproporphyrin III => heme (module M00926, partly present):
Step 1: L-Glutamyl-tRNA(Glu) <=> (S)-4-Amino-5-oxopentanoate. Reaction R04109 (MNQ99_06590), as in step 2 of module M00121.
Step 2: (S)-4-Amino-5-oxopentanoate <=> 5-Aminolevulinate. Reaction R02272 (MNQ99_03690, MNQ99_06100, hemL), as in step 3 of module M00121.
Step 3: 5-Aminolevulinate <=> Porphobilinogen. Reaction R00036 (hemB), as in step 4 of module M00121.
Step 4: Porphobilinogen <=> Hydroxymethylbilane. Reaction R00084 (hemC), as in step 5 of module M00121.
Step 5: Hydroxymethylbilane <=> Uroporphyrinogen III. Reaction R03165 (MNQ99_06620), as in step 6 of module M00121.
Step 6: Uroporphyrinogen III <=> Coproporphyrinogen III. Reaction R03197 (hemE), as in step 7 of module M00121.
Step 7: Coproporphyrinogen III <=> Coproporphyrin III. Coproporphyrinogen III + 3 Oxygen <=> Coproporphyrin III + 3 Hydrogen peroxide (R04178, EC 1.3.3.15). Catalysed by protoporphyrinogen/coproporphyrinogen III oxidase: hemG.
Step 8: Coproporphyrin III <=> Fe-coproporphyrin III. Fe-coproporphyrin III + 2 H+ <=> Coproporphyrin III + Fe2+ (R11329, EC 4.99.1.9). Catalysed by protoporphyrin/coproporphyrin ferrochelatase: MNQ99_06610.
Step 9: Fe-coproporphyrin III <=> Heme. Reaction R11522. No gene is listed for this step.

Menaquinone biosynthesis, chorismate (+ polyprenyl-PP) => menaquinol (module M00116, partly present):
Step 1: Chorismate <=> Isochorismate (R01717, EC 5.4.4.2). Catalysed by isochorismate synthase: MNQ99_04590.
Step 2: Isochorismate <=> 2-Succinyl-5-enolpyruvyl-6-hydroxy-3-cyclohexene-1-carboxylate. Isochorismate + 2-Oxoglutarate <=> 2-Succinyl-5-enolpyruvyl-6-hydroxy-3-cyclohexene-1-carboxylate + CO2 (R08165, EC 2.2.1.9). Catalysed by 2-succinyl-5-enolpyruvyl-6-hydroxy-3-cyclohexene-1-carboxylate synthase: MNQ99_04570.
Step 3: 2-Succinyl-5-enolpyruvyl-6-hydroxy-3-cyclohexene-1-carboxylate <=> (1R,6R)-6-Hydroxy-2-succinylcyclohexa-2,4-diene-1-carboxylate. Reaction R08166. No gene is listed for this step.
Step 4: (1R,6R)-6-Hydroxy-2-succinylcyclohexa-2,4-diene-1-carboxylate <=> 2-Succinylbenzoate. 2-Succinylbenzoate + H2O <=> (1R,6R)-6-Hydroxy-2-succinylcyclohexa-2,4-diene-1-carboxylate (R04031, EC 4.2.1.113). Catalysed by o-succinylbenzoate synthase: MNQ99_04550.
Step 5: 2-Succinylbenzoate <=> 2-Succinylbenzoyl-CoA. ATP + 2-Succinylbenzoate + CoA <=> AMP + Diphosphate + 2-Succinylbenzoyl-CoA (R04030, EC 6.2.1.26). Catalysed by o-succinylbenzoate---CoA ligase: MNQ99_04365.
Step 6: 2-Succinylbenzoyl-CoA <=> 1,4-Dihydroxy-2-naphthoyl-CoA. 2-Succinylbenzoyl-CoA <=> 1,4-Dihydroxy-2-naphthoyl-CoA + H2O (R07263, EC 4.1.3.36). Catalysed by naphthoate synthase: MNQ99_04370.
Step 7: 1,4-Dihydroxy-2-naphthoyl-CoA <=> 1,4-Dihydroxy-2-naphthoate. Reaction R07262. No gene is listed for this step.
Step 8: 1,4-Dihydroxy-2-naphthoate + all-trans-Polyprenyl diphosphate <=> Demethylmenaquinol. all-trans-Polyprenyl diphosphate + 1,4-Dihydroxy-2-naphthoate <=> Demethylmenaquinol + Diphosphate + CO2 (R10757, EC 2.5.1.74). Catalysed by 1,4-dihydroxy-2-naphthoate polyprenyltransferase: MNQ99_04360.
Step 9: Demethylmenaquinol <=> Menaquinol. Demethylmenaquinol + S-Adenosyl-L-methionine <=> Menaquinol + S-Adenosyl-L-homocysteine (R09736, EC 2.1.1.163). Catalysed by demethylmenaquinone methyltransferase / 2-methoxy-6-polyprenyl-1,4-benzoquinol methylase: MNQ99_04595.

Methionine biosynthesis, aspartate => homoserine => methionine (module M00017, partly present):
Step 1: L-Aspartate <=> 4-Phospho-L-aspartate. Reaction R00480 (MNQ99_17915), as in step 1 of module M00016.
Step 2: 4-Phospho-L-aspartate <=> L-Aspartate 4-semialdehyde. Reaction R02291 (asd), as in step 2 of module M00016.
Step 3: L-Aspartate 4-semialdehyde <=> L-Homoserine. Reaction R01773 (MNQ99_07590), as in step 3 of module M00018. Alternatively: Reaction R01775 (MNQ99_07590), as in step 3 of module M00018.
Step 4: L-Homoserine <=> O-Succinyl-L-homoserine. Succinyl-CoA + L-Homoserine <=> CoA + O-Succinyl-L-homoserine (R01777, EC 2.3.1.46). Catalysed by homoserine O-acetyltransferase/O-succinyltransferase: MNQ99_13035.
Step 5: O-Succinyl-L-homoserine <=> L-Cystathionine. O-Succinyl-L-homoserine + L-Cysteine <=> L-Cystathionine + Succinate (R03260, EC 2.5.1.48). Catalysed by cystathionine gamma-synthase: MNQ99_04860, MNQ99_16110.
Step 6: From the product of step 3: L-Homoserine <=> O-Phospho-L-homoserine. Reaction R01771 (thrB), as in step 4 of module M00018.
Step 7: O-Phospho-L-homoserine <=> L-Cystathionine. Reaction R13363. No gene is listed for this step.
Step 8: L-Cystathionine <=> L-Homocysteine. Reaction R01286. No gene is listed for this step.
Step 9: L-Homocysteine <=> L-Methionine. Reaction R00946 or R04405. No gene is listed for this step.

Shikimate pathway, phosphoenolpyruvate + erythrose-4P => chorismate (module M00022, partly present):
Step 1: Phosphoenolpyruvate + D-Erythrose 4-phosphate <=> 2-Dehydro-3-deoxy-D-arabino-heptonate 7-phosphate. Phosphoenolpyruvate + D-Erythrose 4-phosphate + H2O <=> 2-Dehydro-3-deoxy-D-arabino-heptonate 7-phosphate + Orthophosphate (R01826, EC 2.5.1.54). Catalysed by 3-deoxy-7-phosphoheptulonate synthase: MNQ99_04285, MNQ99_12065.
Step 2: 2-Dehydro-3-deoxy-D-arabino-heptonate 7-phosphate <=> 3-Dehydroquinate. 2-Dehydro-3-deoxy-D-arabino-heptonate 7-phosphate <=> 3-Dehydroquinate + Orthophosphate (R03083, EC 4.2.3.4). Catalysed by 3-dehydroquinate synthase: aroB (MNQ99_09985).
Step 3: 3-Dehydroquinate <=> 3-Dehydroshikimate. 3-Dehydroquinate <=> 3-Dehydroshikimate + H2O (R03084, EC 4.2.1.10). Catalysed by 3-dehydroquinate dehydratase II: aroQ (MNQ99_04135).
Step 4: 3-Dehydroshikimate <=> Shikimate. Reaction R02413. No gene is listed for this step.
Step 5: Shikimate <=> Shikimate 3-phosphate. ATP + Shikimate <=> ADP + Shikimate 3-phosphate (R02412, EC 2.7.1.71). Catalysed by shikimate kinase: MNQ99_09980.
Step 6: Shikimate 3-phosphate <=> 5-O-(1-Carboxyvinyl)-3-phosphoshikimate. Phosphoenolpyruvate + Shikimate 3-phosphate <=> Orthophosphate + 5-O-(1-Carboxyvinyl)-3-phosphoshikimate (R03460, EC 2.5.1.19). Catalysed by 3-phosphoshikimate 1-carboxyvinyltransferase: aroA (MNQ99_07445).
Step 7: 5-O-(1-Carboxyvinyl)-3-phosphoshikimate <=> Chorismate. 5-O-(1-Carboxyvinyl)-3-phosphoshikimate <=> Chorismate + Orthophosphate (R01714, EC 4.2.3.5). Catalysed by chorismate synthase: aroC (MNQ99_09975).

Tryptophan biosynthesis, chorismate => tryptophan (module M00023, partly present):
Step 1: Chorismate <=> Anthranilate. Chorismate + Ammonia <=> Anthranilate + Pyruvate + H2O (R00985, EC 4.1.3.27). Catalysed by anthranilate synthase component I: MNQ99_11340. Alternatively: Chorismate + L-Glutamine <=> Anthranilate + Pyruvate + L-Glutamate (R00986, EC 4.1.3.27). Catalysed by anthranilate synthase component I: MNQ99_11340.
Step 2: Anthranilate <=> N-(5-Phospho-D-ribosyl)anthranilate. N-(5-Phospho-D-ribosyl)anthranilate + Diphosphate <=> Anthranilate + 5-Phospho-alpha-D-ribose 1-diphosphate (R01073, EC 2.4.2.18). Catalysed by anthranilate phosphoribosyltransferase: trpD (MNQ99_10320).
Step 3: N-(5-Phospho-D-ribosyl)anthranilate <=> 1-(2-Carboxyphenylamino)-1-deoxy-D-ribulose 5-phosphate (R03509, EC 5.3.1.24). Catalysed by phosphoribosylanthranilate isomerase: MNQ99_14950; phosphoribosyl isomerase A: priA.
Step 4: 1-(2-Carboxyphenylamino)-1-deoxy-D-ribulose 5-phosphate <=> Indoleglycerol phosphate. 1-(2-Carboxyphenylamino)-1-deoxy-D-ribulose 5-phosphate <=> Indoleglycerol phosphate + CO2 + H2O (R03508, EC 4.1.1.48). Catalysed by indole-3-glycerol phosphate synthase: trpC (MNQ99_11325).
Step 5: Indoleglycerol phosphate <=> L-Tryptophan. L-Serine + Indoleglycerol phosphate <=> L-Tryptophan + D-Glyceraldehyde 3-phosphate + H2O (R02722, EC 4.2.1.20). Catalysed by tryptophan synthase alpha chain: trpA (MNQ99_11315); tryptophan synthase beta chain: trpB (MNQ99_11320).

De novo pyrimidine biosynthesis, glutamine (+ PRPP) => UMP (module M00051, partly present):
Step 1: L-Glutamine <=> Carbamoyl phosphate. 2 ATP + L-Glutamine + HCO3- + H2O <=> 2 ADP + Orthophosphate + L-Glutamate + Carbamoyl phosphate (R00575, EC 6.3.5.5). Catalysed by carbamoyl-phosphate synthase large subunit: carB (MNQ99_10025); carbamoyl-phosphate synthase small subunit: carA (MNQ99_10020).
Step 2: Carbamoyl phosphate <=> N-Carbamoyl-L-aspartate. Carbamoyl phosphate + L-Aspartate <=> Orthophosphate + N-Carbamoyl-L-aspartate (R01397, EC 2.1.3.2). Catalysed by aspartate carbamoyltransferase catalytic subunit: MNQ99_10005.
Step 3: N-Carbamoyl-L-aspartate <=> (S)-Dihydroorotate. (S)-Dihydroorotate + H2O <=> N-Carbamoyl-L-aspartate (R01993, EC 3.5.2.3). Catalysed by dihydroorotase: MNQ99_10010.
Step 4: (S)-Dihydroorotate <=> Orotate. (S)-Dihydroorotate + Quinone <=> Orotate + Hydroquinone (R01868, EC 1.3.5.2). Catalysed by dihydroorotate dehydrogenase: MNQ99_10250.
Step 5: Orotate + 5-Phospho-alpha-D-ribose 1-diphosphate <=> Orotidine 5'-phosphate. Orotidine 5'-phosphate + Diphosphate <=> Orotate + 5-Phospho-alpha-D-ribose 1-diphosphate (R01870, EC 2.4.2.10). Catalysed by orotate phosphoribosyltransferase: pyrE (MNQ99_00080).
Step 6: Orotidine 5'-phosphate <=> UMP. Orotidine 5'-phosphate <=> UMP + CO2 (R00965, EC 4.1.1.23). Catalysed by orotidine-5'-phosphate decarboxylase: pyrF (MNQ99_10030).

Leucine degradation, leucine => acetoacetate + acetyl-CoA (module M00036, partly present):
Step 1: L-Leucine <=> 4-Methyl-2-oxopentanoate. L-Leucine + 2-Oxoglutarate <=> 4-Methyl-2-oxopentanoate + L-Glutamate (R01090, EC 2.6.1.42). Catalysed by branched-chain amino acid aminotransferase: MNQ99_08275.
Step 2: 4-Methyl-2-oxopentanoate + Enzyme N6-(lipoyl)lysine => [Dihydrolipoyllysine-residue (2-methylpropanoyl)transferase] S-(3-methylbutanoyl)dihydrolipoyllysine. 4-Methyl-2-oxopentanoate + Thiamin diphosphate <=> 3-Methyl-1-hydroxybutyl-ThPP + CO2 (R07601, EC 1.2.4.4). Catalysed by 2-oxoisovalerate dehydrogenase E1 component subunit alpha: pdhA (MNQ99_01910), pdhA (MNQ99_04510), MNQ99_07965, pdhA (MNQ99_12825); 2-oxoisovalerate dehydrogenase E1 component subunit beta: MNQ99_01915, MNQ99_04515, MNQ99_07960, MNQ99_12820; 2-oxoisovalerate dehydrogenase E1 component: MNQ99_18625. Then: 3-Methyl-1-hydroxybutyl-ThPP + Enzyme N6-(lipoyl)lysine <=> [Dihydrolipoyllysine-residue (2-methylpropanoyl)transferase] S-(3-methylbutanoyl)dihydrolipoyllysine + Thiamin diphosphate (R07602, EC 1.2.4.4). Catalysed by 2-oxoisovalerate dehydrogenase E1 component subunit alpha: pdhA, MNQ99_07965; 2-oxoisovalerate dehydrogenase E1 component subunit beta: MNQ99_01915, MNQ99_04515, MNQ99_07960, MNQ99_12820; 2-oxoisovalerate dehydrogenase E1 component: MNQ99_18625.
Step 3: [Dihydrolipoyllysine-residue (2-methylpropanoyl)transferase] S-(3-methylbutanoyl)dihydrolipoyllysine <=> 3-Methylbutanoyl-CoA + Enzyme N6-(dihydrolipoyl)lysine. 3-Methylbutanoyl-CoA + Enzyme N6-(dihydrolipoyl)lysine <=> CoA + [Dihydrolipoyllysine-residue (2-methylpropanoyl)transferase] S-(3-methylbutanoyl)dihydrolipoyllysine (R04097, EC 2.3.1.168). Catalysed by 2-oxoisovalerate dehydrogenase E2 component (dihydrolipoyl transacylase): MNQ99_01920, MNQ99_04520, MNQ99_12815.
Step 4: Enzyme N6-(dihydrolipoyl)lysine <=> Enzyme N6-(lipoyl)lysine. Reaction R07618 (lpdA), as in step 6 of module M00009.
Step 5: From the product of step 3: 3-Methylbutanoyl-CoA <=> 3-Methylcrotonyl-CoA. Reaction R04095. No gene is listed for this step.
Step 6: 3-Methylcrotonyl-CoA <=> 3-Methylglutaconyl-CoA. ATP + 3-Methylcrotonyl-CoA + HCO3- <=> ADP + Orthophosphate + 3-Methylglutaconyl-CoA (R04138, EC 6.4.1.4). Catalysed by 3-methylcrotonyl-CoA carboxylase alpha subunit: MNQ99_12790; 3-methylcrotonyl-CoA carboxylase beta subunit: MNQ99_12795.
Step 7: 3-Methylglutaconyl-CoA <=> (S)-3-Hydroxy-3-methylglutaryl-CoA. Reaction R02085. No gene is listed for this step.
Step 8: (S)-3-Hydroxy-3-methylglutaryl-CoA <=> Acetoacetate. Reaction R01360. No gene is listed for this step.

Xylene degradation, xylene => methylbenzoate (module M00537, partly present):
Step 1: p-Xylene <=> 4-Methylbenzyl alcohol. Reaction R05288. No gene is listed for this step.
Step 2: 4-Methylbenzyl alcohol <=> p-Tolualdehyde. 4-Methylbenzyl alcohol + NAD+ <=> p-Tolualdehyde + NADH + H+ (R05282, EC 1.1.1.90). Catalysed by aryl-alcohol dehydrogenase: MNQ99_02915, MNQ99_18700.
Step 3: p-Tolualdehyde <=> Toluate. p-Tolualdehyde + NADP+ + H2O <=> Toluate + NADPH + H+ (R05289, EC 1.2.1.28). Catalysed by benzaldehyde dehydrogenase (NAD): MNQ99_02910.
Step 4: New starting compound: o-Xylene <=> 2-Methylbenzyl alcohol. Reaction R05442. No gene is listed for this step.
Step 5: 2-Methylbenzyl alcohol <=> 2-Methylbenzaldehyde. 2-Methylbenzyl alcohol + NAD+ <=> 2-Methylbenzaldehyde + NADH + H+ (R05348, EC 1.1.1.90). Catalysed by aryl-alcohol dehydrogenase: MNQ99_02915, MNQ99_18700.
Step 6: 2-Methylbenzaldehyde <=> o-Toluate. 2-Methylbenzaldehyde + NADP+ + H2O <=> o-Toluate + NADPH + H+ (R05663, EC 1.2.1.28). Catalysed by benzaldehyde dehydrogenase (NAD): MNQ99_02910.
Step 7: New starting compound: m-Xylene <=> 3-Methylbenzyl alcohol. Reaction R05443. No gene is listed for this step.
Step 8: 3-Methylbenzyl alcohol <=> 3-Methylbenzaldehyde. 3-Methylbenzyl alcohol + NAD+ <=> 3-Methylbenzaldehyde + NADH + H+ (R05347, EC 1.1.1.90). Catalysed by aryl-alcohol dehydrogenase: MNQ99_02915, MNQ99_18700.
Step 9: 3-Methylbenzaldehyde <=> m-Methylbenzoate. 3-Methylbenzaldehyde + NADP+ + H2O <=> m-Methylbenzoate + NADPH + H+ (R05664, EC 1.2.1.28). Catalysed by benzaldehyde dehydrogenase (NAD): MNQ99_02910.

Glyoxylate cycle (module M00012, partly present):
Step 1: Acetyl-CoA + Oxaloacetate <=> Citrate. Reaction R00351 (MNQ99_06420, MNQ99_17475, MNQ99_17515, MNQ99_12200), as in step 1 of module M00009.
Step 2: Citrate <=> cis-Aconitate. Reaction R01325 (MNQ99_11625, acnA), as in step 2 of module M00009.
Step 3: cis-Aconitate <=> Isocitrate. Reaction R01900 (MNQ99_11625, acnA), as in step 2 of module M00009.
Step 4: Isocitrate <=> Glyoxylate. Isocitrate <=> Succinate + Glyoxylate (R00479, EC 4.1.3.1). Catalysed by isocitrate/methylisocitrate lyase: aceA.
Step 5: Acetyl-CoA + Glyoxylate <=> (S)-Malate. (S)-Malate + CoA <=> Acetyl-CoA + H2O + Glyoxylate (R00472, EC 2.3.3.9). Catalysed by malate synthase: aceB (MNQ99_01650), aceB (MNQ99_17410).
Step 6: (S)-Malate <=> Oxaloacetate. Reaction R00342. No gene is listed for this step.

Purine degradation, xanthine => urea (module M00546, partly present):
Step 1: Xanthine <=> Urate. Reaction R02103 (MNQ99_18005, MNQ99_18000, MNQ99_02305, xdhB), as in step 7 of module M00958.
Step 2: Urate <=> 5-Hydroxyisourate. Urate + Oxygen + H2O <=> 5-Hydroxyisourate + Hydrogen peroxide (R02106, EC 1.7.3.3). Catalysed by urate oxidase: pucL (MNQ99_01645).
Step 3: 5-Hydroxyisourate <=> 5-Hydroxy-2-oxo-4-ureido-2,5-dihydro-1H-imidazole-5-carboxylate. 5-Hydroxyisourate + H2O <=> 5-Hydroxy-2-oxo-4-ureido-2,5-dihydro-1H-imidazole-5-carboxylate (R06601, EC 3.5.2.17). Catalysed by 5-hydroxyisourate hydrolase: uraH (MNQ99_01640).
Step 4: 5-Hydroxy-2-oxo-4-ureido-2,5-dihydro-1H-imidazole-5-carboxylate <=> (S)-Allantoin. 5-Hydroxy-2-oxo-4-ureido-2,5-dihydro-1H-imidazole-5-carboxylate <=> (S)-Allantoin + CO2 (R06604, EC 4.1.1.97). Catalysed by 2-oxo-4-hydroxy-4-carboxy-5-ureidoimidazoline decarboxylase: uraD (MNQ99_01635).
Step 5: (S)-Allantoin <=> Allantoate. (S)-Allantoin + H2O <=> Allantoate (R02425, EC 3.5.2.5). Catalysed by allantoinase: allB (MNQ99_01665).
Step 6: Allantoate <=> Urea. Reaction R02422. No gene is listed for this step.

Betaine degradation, bacteria, betaine => pyruvate (module M00975, partly present):
Step 1: Betaine <=> N,N-Dimethylglycine. Reaction R13016. No gene is listed for this step.
Step 2: N,N-Dimethylglycine <=> Sarcosine. N,N-Dimethylglycine + Tetrahydrofolate + Oxygen <=> Sarcosine + 5,10-Methylenetetrahydrofolate + Hydrogen peroxide (R01564, EC 1.5.3.10). Catalysed by dimethylglycine oxidase: MNQ99_15645.
Step 3: Sarcosine <=> Glycine. Sarcosine + H2O + Oxygen <=> Glycine + Formaldehyde + Hydrogen peroxide (R00610, EC 1.5.3.1). Catalysed by sarcosine oxidase, subunit alpha: MNQ99_15575; sarcosine oxidase, subunit beta: MNQ99_15585; sarcosine oxidase, subunit delta: MNQ99_15580; sarcosine oxidase, subunit gamma: MNQ99_15570. Alternatively: Sarcosine + Tetrahydrofolate + Oxygen <=> Glycine + 5,10-Methylenetetrahydrofolate + Hydrogen peroxide (R12967, EC 1.5.3.24). Catalysed by sarcosine oxidase, subunit alpha: MNQ99_15575; sarcosine oxidase, subunit beta: MNQ99_15585; sarcosine oxidase, subunit delta: MNQ99_15580; sarcosine oxidase, subunit gamma: MNQ99_15570.
Step 4: Glycine <=> L-Serine. Reaction R00945 (MNQ99_14230, MNQ99_15590), as in step 1 of module M00140.
Step 5: L-Serine <=> Pyruvate. L-Serine <=> Pyruvate + Ammonia (R00220, EC 4.3.1.17, 4.3.1.19). Catalysed by L-serine dehydratase: MNQ99_03475, MNQ99_15565; threonine dehydratase: ilvA (MNQ99_13920).

NAD biosynthesis, tryptophan => quinolinate => NAD (module M00912, partly present):
Step 1: L-Tryptophan <=> L-Formylkynurenine. L-Tryptophan + Oxygen <=> L-Formylkynurenine (R00678, EC 1.13.11.11). Catalysed by tryptophan 2,3-dioxygenase: kynA (MNQ99_03825).
Step 2: L-Formylkynurenine <=> L-Kynurenine. Reaction R01959. No gene is listed for this step.
Step 3: L-Kynurenine <=> 3-Hydroxy-L-kynurenine. Reaction R01960. No gene is listed for this step.
Step 4: 3-Hydroxy-L-kynurenine <=> 3-Hydroxyanthranilate. 3-Hydroxy-L-kynurenine + H2O <=> 3-Hydroxyanthranilate + L-Alanine (R02668, EC 3.7.1.3). Catalysed by kynureninase: MNQ99_10660.
Step 5: 3-Hydroxyanthranilate <=> 2-Amino-3-carboxymuconate semialdehyde. Reaction R02665. No gene is listed for this step.
Step 6: 2-Amino-3-carboxymuconate semialdehyde <=> Quinolinate. Quinolinate + H2O <=> 2-Amino-3-carboxymuconate semialdehyde (R04293). Non-enzymatic.
Step 7: Quinolinate <=> Nicotinate D-ribonucleotide. Reaction R03348 (nadC), as in step 3 of module M00115.
Step 8: Nicotinate D-ribonucleotide <=> Deamino-NAD+. Reaction R03005 (nadD), as in step 4 of module M00115.
Step 9: Deamino-NAD+ <=> NAD+. Reaction R00189 (nadE), as in step 5 of module M00115.
